One subsystem of KBase model GCF_001693675.1, a genome-scale metabolic model of Streptomyces clavuligerus: 6 reactions and 15 genes.
The model file names no subsystems; reactions are grouped by the subsystem or pathway that their identifiers have in BiGG, VMH, KEGG or MetaCyc, so a group may be only a fragment of its pathway.

1. 2-phenylacetamide amidohydrolase, EC 3.5.1.4
   H2O + H+ + 2-Phenylacetamide <-> NH3 + PACT  (cytosol)
   Genes: BB341_RS26555 and BB341_RS03785

2. Phenylacetate:CoA ligase, EC 6.2.1.30
   ATP + CoA + PACT -> PPi + AMP + 2 H+ + Phenylacetyl-CoA  (cytosol)
   Genes: BB341_RS01020

3. L-phenylalanine carboxy-lyase (phenylethylamine-forming), EC 4.1.1.28, 4.1.1.53
   L-Phenylalanine + H+ -> CO2 + Phenethylamine  (cytosol)
   Genes: BB341_RS29135

4. (S)-3-hydroxyacyl-CoA:NAD+ oxidoreductase, EC 1.1.1.157, 1.1.1.35
   NAD + 4 H+ + (3S)-3-Hydroxyadipyl-CoA <-> NADH + 3-Oxoadipyl-CoA  (cytosol)
   Genes: BB341_RS03665 and BB341_RS04710 and BB341_RS07365 and BB341_RS02945 and BB341_RS23885 and BB341_RS28810 and BB341_RS27670

5. L-Phenylalanine:2-oxoglutarate aminotransferase, EC 2.6.1.1, 2.6.1.5, 2.6.1.57
   2-Oxoglutarate + L-Phenylalanine <-> L-Glutamate + Phenylpyruvate  (cytosol)
   Genes: (BB341_RS21795 and BB341_RS14265) or BB341_RS28195

6. Phenylpyruvate:oxygen oxidoreductase (hydroxylating,decarboxylating), EC 1.13.11.27
   O2 + Phenylpyruvate -> CO2 + 2-Hydroxyphenylacetate  (cytosol)
   Genes: BB341_RS18100

Subsystem: Phenylalanine metabolism